# De Novo Triacylglycerol Biosynthesis TG(18:0/15:0/18:2(9Z,12Z)) (SMP0152191, PW153860)

Organism: Bos taurus
Category: Metabolite Pathway / Metabolic
Propagated by homology from SMP0018275

## Description
A triglyceride (TG, triacylglycerol, TAG, or triacylglyceride) is an ester derived from glycerol and three fatty acids. Triglycerides are the main constituents of body fat in humans and other animals, as well as vegetable fat. They are also present in the blood to enable the bidirectional transference of adipose fat and blood glucose from the liver, and are a major component of human skin oils. (Wikipedia) De novo biosynthesis of triglycerides is also known as the phosphatidic acid pathway, and it is mainly associated with the liver and adipose tissue. All membrane-localized enzymes are coloured dark green in the image. First, dihydroxyacetone phosphate (or glycerone phosphate) from glycolysis is used by the cytosolic enzyme glycerol-3-phosphate dehydrogenase [NAD(+)] to synthesize sn-glycerol 3-phosphate. Second, the mitochondrial outer membrane enzyme glycerol-3-phosphate acyltransferase esterifies an acyl-group to the sn-1 position of sn-glycerol 3-phosphate to form 1-acyl-sn-glycerol 3-phosphate (lysophosphatidic acid or LPA). The next three steps are localized to the endoplasmic reticulum membrane. The enzyme 1-acyl-sn-glycerol-3-phosphate acyltransferase converts LPA into phosphatidic acid (1,2-diacyl-sn-glycerol 3-phosphate) by esterifying an acyl-group to the sn-2 position of the glycerol backbone. Next, magnesium-dependent phosphatidate phosphatase catalyzes the conversion of phosphatidic acid into diacylglycerol. Last, the enzyme diacylglycerol O-acyltransferase synthesizes triacylglycerol from diacylglycerol and a fatty acyl-CoA.

## Proteins
Glycerol-3-phosphate dehydrogenase [NAD(+)], cytoplasmic (GPD1, Q5EA88)

## Metabolites
Coenzyme A; DG(18:0/15:0/0:0); Dihydroxyacetone phosphate; Glycerol 3-phosphate; Hydrogen Ion; Linoleoyl-CoA; LysoPA(18:0/0:0); NAD; NADH; PA(18:0/15:0); Pentadecanoyl-CoA; Phosphate; Stearoyl-CoA; TG(18:0/15:0/18:2(9Z,12Z)); Water

## Reactions among these elements
1. Dihydroxyacetone phosphate + NADH => Glycerol 3-phosphate + NAD; enzyme: Glycerol-3-phosphate dehydrogenase [NAD(+)], cytoplasmic (GPD1)
2. Stearoyl-CoA + Glycerol 3-phosphate => Coenzyme A + LysoPA(18:0/0:0); enzyme: Glycerol-3-phosphate acyltransferase (GNPAT), glycerol-3-phosphate acyltransferase
3. LysoPA(18:0/0:0) + Pentadecanoyl-CoA => Coenzyme A + PA(18:0/15:0); enzyme: 1-Acyl-sn-glycerol-3-phosphate acyltransferase
4. PA(18:0/15:0) + Water => DG(18:0/15:0/0:0) + Phosphate; enzyme: Phosphatidate phosphatase
5. DG(18:0/15:0/0:0) + Linoleoyl-CoA => TG(18:0/15:0/18:2(9Z,12Z)) + Coenzyme A; enzyme: Diacylglycerol O-acyltransferase

## References
PMID 16305752, PMID 16276094, PMID 11860120, PMID 19393038, PMID 11827942, PMID 12077321